Ascorbate and aldarate metabolism in Shewanella baltica OS117
Subsystem of Path2Models BMID000000142363, a genome-scale metabolic model of Shewanella baltica OS117. It holds 3 reactions and 2 genes.
The model assigns no subsystems; reactions are grouped by the KEGG pathway of their KEGG reaction, so a group may be only a fragment of its pathway. Arrows are two-way because the pipeline did not curate directions.

1. 2,5-dioxopentanoate:NADP+ 5-oxidoreductase (MNXR5727_i), EC 1.2.1.-, 1.2.1.26, 1.2.1.3
   H2O + NADP(+) + 2,5-dioxopentanoate ⇌ 2 H(+) + 2-oxoglutarate + NADPH  (intracellular)
   Genes: Sbal117_0350

2. UDP-glucose:NAD+ 6-oxidoreductase (MNXR24865_i), EC 1.1.1.22
   H2O + UDP-D-glucose(2-) + 2 NAD(+) ⇌ 3 H(+) + 2 NADH(2-) + UDP-alpha-D-glucuronate(3-)  (intracellular)
   Genes: Sbal117_0071

3. D-Glucuronolactone:NAD+ oxidoreductase (MNXR31570_i), EC 1.2.1.3
   3 H(+) + NADH(2-) + D-glucarate ⇌ D-glucurono-6,3-lactone + 2 H2O + NAD(+)  (intracellular)
   Genes: Sbal117_0350